bin39.mdl (vicru93/Community-scale-metabolic-modelling-in-AD): Amino sugar and nucleotide sugar metabolism
Organism: an organism or community that the file does not name
12 reactions and 31 genes.
The model file names no subsystems; reactions are grouped by the subsystem or pathway that their identifiers have in BiGG, VMH, KEGG or MetaCyc, so a group may be only a fragment of its pathway.

1. N-acetylmuramate 6-phosphate hydro-lyase (N-acetyl-D-glucosamine 6-phosphate forming), EC 4.2.1.126
   H2O + MurNAc 6-phosphate <-> H+ + D-Lactate + N-Acetyl-D-glucosamine 6-phosphate  (cytosol)
   Genes: bin39.fa_assembly.RAST.CDS.1635

2. N-Acetyl-D-glucosamine-6-phosphate amidohydrolase, EC 3.5.1.25
   H2O + N-Acetyl-D-glucosamine 6-phosphate <-> Acetate + D-Glucosamine phosphate  (cytosol)
   Genes: bin39.fa_assembly.RAST.CDS.3175_mRNA and bin39.fa_assembly.RAST.CDS.1401 and bin39.fa_assembly.RAST.CDS.3175 and bin39.fa_assembly.RAST.CDS.1401_mRNA

3. D-glucosamine-6-phosphate aminohydrolase (ketol isomerizing), EC 3.5.99.6
   H2O + D-Glucosamine phosphate -> NH3 + D-fructose-6-phosphate  (cytosol)
   Genes: bin39.fa_assembly.RAST.CDS.1402 and bin39.fa_assembly.RAST.CDS.3008_mRNA and bin39.fa_assembly.RAST.CDS.3008 and bin39.fa_assembly.RAST.CDS.3079 and bin39.fa_assembly.RAST.CDS.3079_mRNA and bin39.fa_assembly.RAST.CDS.1402_mRNA

4. D-Glucosamine 1-phosphate 1,6-phosphomutase, EC 5.4.2.10
   D-Glucosamine1-phosphate <-> D-Glucosamine phosphate  (cytosol)
   Genes: bin39.fa_assembly.RAST.CDS.2785 and bin39.fa_assembly.RAST.CDS.2785_mRNA

5. UDP-N-acetylmuramate:NADP+ oxidoreductase, EC 1.1.1.158, 1.3.1.98
   NADP + UDP-MurNAc <-> NADPH + H+ + UDP-N-acetylglucosamine enolpyruvate  (cytosol)
   Genes: (bin39.fa_assembly.RAST.CDS.2689_mRNA and bin39.fa_assembly.RAST.CDS.2689) or bin39.fa_assembly.RAST.CDS.2689

6. chitobiose N-acetylglucosaminohydrolase, EC 3.2.1.52
   H2O + Chitobiose -> 2 N-Acetyl-D-glucosamine  (cytosol)
   Genes: (bin39.fa_assembly.RAST.CDS.1633 and bin39.fa_assembly.RAST.CDS.1633_mRNA) or (bin39.fa_assembly.RAST.CDS.371 and bin39.fa_assembly.RAST.CDS.371_mRNA)

7. Acetyl-CoA:D-glucosamine-1-phosphate N-acetyltransferase, EC 2.3.1.157
   Acetyl-CoA + D-Glucosamine1-phosphate -> CoA + H+ + N-Acetyl-D-glucosamine1-phosphate  (cytosol)
   Genes: bin39.fa_assembly.RAST.CDS.2915 and bin39.fa_assembly.RAST.CDS.2915_mRNA

8. UTP:N-acetyl-alpha-D-glucosamine-1-phosphate uridylyltransferase, EC 2.7.7.23
   UTP + N-Acetyl-D-glucosamine1-phosphate -> PPi + UDP-N-acetylglucosamine  (cytosol)
   Genes: bin39.fa_assembly.RAST.CDS.2915 and bin39.fa_assembly.RAST.CDS.2915_mRNA

9. UDP-N-acetyl-D-glucosamine 2-epimerase, EC 3.2.1.183, 5.1.3.14
   H2O + UDP-N-acetylglucosamine -> UDP + N-Acetyl-D-mannosamine  (cytosol)
   Genes: bin39.fa_assembly.RAST.CDS.3410 and bin39.fa_assembly.RAST.CDS.3410_mRNA

10. UDP-N-acetyl-D-glucosamine 2-epimerase, EC 5.1.3.14
   UDP-N-acetylglucosamine <-> UDP-N-acetyl-D-mannosamine  (cytosol)
   Genes: bin39.fa_assembly.RAST.CDS.3410 and bin39.fa_assembly.RAST.CDS.3410_mRNA

11. Phosphoenolpyruvate:UDP-N-acetyl-D-glucosamine 1-carboxyvinyl-transferase, EC 2.5.1.7
   UDP-N-acetylglucosamine + Phosphoenolpyruvate -> Phosphate + UDP-N-acetylglucosamine enolpyruvate  (cytosol)
   Genes: bin39.fa_assembly.RAST.CDS.231_mRNA and bin39.fa_assembly.RAST.CDS.2840 and bin39.fa_assembly.RAST.CDS.231 and bin39.fa_assembly.RAST.CDS.1107 and bin39.fa_assembly.RAST.CDS.1107_mRNA and bin39.fa_assembly.RAST.CDS.2840_mRNA

12. UDP-N-acetyl-D-glucosamine:NAD+ 6-oxidoreductase, EC 1.1.1.136
   H2O + 2 NAD + UDP-N-acetylglucosamine <-> 2 NADH + 3 H+ + UDP-N-acetyl-D-glucosaminouronate  (cytosol)
   Genes: bin39.fa_assembly.RAST.CDS.1795_mRNA and bin39.fa_assembly.RAST.CDS.1795

Genes: bin39.fa_assembly.RAST.CDS.3410, bin39.fa_assembly.RAST.CDS.3410_mRNA, bin39.fa_assembly.RAST.CDS.3175_mRNA, bin39.fa_assembly.RAST.CDS.1401, bin39.fa_assembly.RAST.CDS.3175, bin39.fa_assembly.RAST.CDS.1401_mRNA, bin39.fa_assembly.RAST.CDS.1635, bin39.fa_assembly.RAST.CDS.1402, bin39.fa_assembly.RAST.CDS.3008_mRNA, bin39.fa_assembly.RAST.CDS.3008, bin39.fa_assembly.RAST.CDS.3079, bin39.fa_assembly.RAST.CDS.3079_mRNA, bin39.fa_assembly.RAST.CDS.1402_mRNA, bin39.fa_assembly.RAST.CDS.2689_mRNA, bin39.fa_assembly.RAST.CDS.2689, bin39.fa_assembly.RAST.CDS.231_mRNA, bin39.fa_assembly.RAST.CDS.2840, bin39.fa_assembly.RAST.CDS.231, bin39.fa_assembly.RAST.CDS.1107, bin39.fa_assembly.RAST.CDS.1107_mRNA, bin39.fa_assembly.RAST.CDS.2840_mRNA, bin39.fa_assembly.RAST.CDS.1633, bin39.fa_assembly.RAST.CDS.1633_mRNA, bin39.fa_assembly.RAST.CDS.371, bin39.fa_assembly.RAST.CDS.371_mRNA, bin39.fa_assembly.RAST.CDS.1795_mRNA, bin39.fa_assembly.RAST.CDS.1795, bin39.fa_assembly.RAST.CDS.2915, bin39.fa_assembly.RAST.CDS.2915_mRNA, bin39.fa_assembly.RAST.CDS.2785, bin39.fa_assembly.RAST.CDS.2785_mRNA